# Cardiolipin Biosynthesis CL(11:0/a-17:0/18:2(9Z,11Z)/19:0) (SMP0260816)

Organism: Mus musculus
Category: Metabolite Pathway / Metabolic

## Description
Cardiolipin (CL) is an important component of the inner mitochondrial membrane where it constitutes about 20% of the total lipid composition. It is essential for the optimal function of numerous enzymes that are involved in mitochondrial energy metabolism (Wikipedia). Cardiolipin biosynthesis occurs mainly in the mitochondria, but there also exists an alternative synthesis route for CDP-diacylglycerol that takes place in the endoplasmic reticulum. This second route may supplement this pathway. All membrane-localized enzymes are coloured dark green in the image. First, dihydroxyacetone phosphate (or glycerone phosphate) from glycolysis is used by the cytosolic enzyme glycerol-3-phosphate dehydrogenase [NAD(+)] to synthesize sn-glycerol 3-phosphate. Second, the mitochondrial outer membrane enzyme glycerol-3-phosphate acyltransferase esterifies an acyl-group to the sn-1 position of sn-glycerol 3-phosphate to form 1-acyl-sn-glycerol 3-phosphate (lysophosphatidic acid or LPA). Third, the enzyme 1-acyl-sn-glycerol-3-phosphate acyltransferase converts LPA into phosphatidic acid (PA or 1,2-diacyl-sn-glycerol 3-phosphate) by esterifying an acyl-group to the sn-2 position of the glycerol backbone. PA is then transferred to the inner mitochondrial membrane to continue cardiolipin synthesis. Fourth, magnesium-dependent phosphatidate cytidylyltransferase catalyzes the conversion of PA into CDP-diacylglycerol. Fifth, CDP-diacylglycerol--glycerol-3-phosphate 3-phosphatidyltransferase synthesizes phosphatidylglycerophosphate (PGP). Sixth, phosphatidylglycerophosphatase and protein-tyrosine phosphatase dephosphorylates PGP to form phosphatidylglycerol (PG). Last, cardiolipin synthase catalyzes the synthesis of cardiolipin by transferring a phosphatidyl group from a second CDP-diacylglycerol to PG. It requires a divalent metal cation cofactor.

## Proteins
Glycerol-3-phosphate dehydrogenase [NAD(+)], cytoplasmic (Gpd1, P13707); Glycerol-3-phosphate dehydrogenase [NAD(+)], cytoplasmic (Gpd1, Q5DTS5); 1-Acyl-sn-glycerol-3-phosphate acyltransferase epsilon (Agpat5, Q9D1E8); 1-acyl-sn-glycerol-3-phosphate acyltransferase epsilon (Agpat5, Q8CGN6); Phosphatidate cytidylyltransferase 2 (Cds2, Q99L43); Phosphatidate cytidylyltransferase 2 (Cds2, Q6NSU1); CDP-diacylglycerol--glycerol-3-phosphate 3-phosphatidyltransferase, mitochondrial (Pgs1, Q8BHF7); CDP-diacylglycerol--glycerol-3-phosphate 3-phosphatidyltransferase, mitochondrial (Pgs1, Q8R4R7); Phosphatidylglycerophosphatase and protein-tyrosine phosphatase 1 (Ptpmt1, Q66GT5); Phosphatidylglycerophosphatase and protein-tyrosine phosphatase 1 (Ptpmt1, Q9D622); Glycerol-3-phosphate acyltransferase

## Genes in the diagram
Gpam

## Metabolites
Anteisoheptadecanoyl-CoA; Coenzyme A; Cytidine monophosphate; Cytidine triphosphate; Dihydroxyacetone phosphate; Glycerol 3-phosphate; Hydrogen Ion; NAD; NADH; PG(16:0/16:0); Phosphate; Pyrophosphate; Undecanoyl-CoA; Water

## Reactions among these elements
1. Dihydroxyacetone phosphate + NADH => Glycerol 3-phosphate + NAD; catalyst: Glycerol-3-phosphate dehydrogenase [NAD(+)], cytoplasmic (Gpd1)

## References
PMID 3027100, PMID 3755721, PMID 3015943, PMID 1721057, PMID 16682971, PMID 16141072